Pyrimidine metabolism in Roseburia sp. CAG:197
Subsystem of 1262943.0 (lanl/friendlyNets), a genome-scale metabolic model of Roseburia sp. CAG:197. It holds 43 reactions and 30 genes.
The model file names no subsystems; reactions are grouped by the subsystem or pathway that their identifiers have in BiGG, VMH, KEGG or MetaCyc, so a group may be only a fragment of its pathway.

reaction | equation | compartment | EC | gene rule | PMID
rxn00364_c0: ATP:CMP phosphotransferase | ATP + CMP + H+ <-> ADP + CDP | cytosol | 2.7.4.14, 2.7.4.25 | CDA25001.1 or CDA25712.1 or CDA25211.1 or CDA26093.1 | -
rxn01219_c0: ATP:dCMP phosphotransferase | dCMP + ATP + H+ <-> dCDP + ADP | cytosol | 2.7.4.14, 2.7.4.25 | CDA25001.1 or CDA25712.1 or CDA25211.1 or CDA26093.1 | -
rxn01705_c0: dCTP:cytidine 5'-phosphotransferase | dCTP + Cytidine <-> CMP + H+ + dCDP | cytosol | 2.7.1.48 | CDA25290.1 | -
rxn01674_c0: dCTP:uridine 5'-phosphotransferase | Uridine + dCTP <-> H+ + UMP + dCDP | cytosol | 2.7.1.48 | CDA25290.1 | -
rxn01129_c0: dATP:uridine 5'-phosphotransferase | dATP + Uridine <-> dADP + H+ + UMP | cytosol | 2.7.1.48 | CDA25290.1 | -
rxn00708_c0: Uridine 5'-monophosphate phosphohydrolase | H2O + UMP -> Phosphate + Uridine | cytosol | 3.1.3.5 | CDA24450.1 | -
rxn01516_c0: dTTP:uridine 5'-phosphotransferase | Uridine + TTP -> H+ + UMP + dTDP | cytosol | 2.7.1.48 | CDA25290.1 | -
rxn01370_c0: dGTP:uridine 5'-phosphotransferase | dGTP + Uridine <-> H+ + UMP + dGDP | cytosol | 2.7.1.48 | CDA25290.1 | -
rxn00119_c0: ATP:UMP phosphotransferase | ATP + H+ + UMP <-> ADP + UDP | cytosol | 2.7.4.14, 2.7.4.22, 2.7.4.4 | CDA24460.1 | -
rxn01679_c0: dUTP:uridine 5'-phosphotransferase | Uridine + dUTP <-> H+ + UMP + dUDP | cytosol | 2.7.1.48 | CDA25290.1 | -
rxn01706_c0: dUTP:cytidine 5'-phosphotransferase | dUTP + Cytidine <-> dUDP + CMP + H+ | cytosol | 2.7.1.48 | CDA25290.1 | -
rxn01510_c0: dGTP:cytidine 5'-phosphotransferase | dGTP + Cytidine <-> CMP + H+ + dGDP | cytosol | 2.7.1.48 | CDA25290.1 | -
rxn01512_c0: ATP:dTDP phosphotransferase | ATP + dTDP -> ADP + TTP | cytosol | 2.7.4.6 | - | -
rxn01515_c0: dTTP:cytidine 5'-phosphotransferase | TTP + Cytidine -> CMP + H+ + dTDP | cytosol | 2.7.1.48 | CDA25290.1 | -
rxn00712_c0: UTP:uridine 5'-phosphotransferase | UTP + Uridine -> UDP + H+ + UMP | cytosol | 2.7.1.48 | CDA25290.1 | -
rxn01366_c0: Uridine:phosphate alpha-D-ribosyltransferase | Phosphate + Uridine <-> Uracil + Ribose 1-phosphate | cytosol | 2.4.2.2, 2.4.2.3 | CDA24007.1 | -
rxn00711_c0: UMP:diphosphate phospho-alpha-D-ribosyltransferase | Uracil + PRPP -> PPi + H+ + UMP | cytosol | 2.4.2.9 | CDA23900.1 | -
rxn01799_c0: deoxyuridine:orthophosphate 2-deoxy-D-ribosyltransferase | Phosphate + Deoxyuridine <-> Uracil + deoxyribose-1-phosphate | cytosol | 2.4.2.1, 2.4.2.23, 2.4.2.3 | CDA25271.1 | -
rxn01128_c0: dATP:cytidine 5'-phosphotransferase | dATP + Cytidine <-> CMP + H+ + dADP | cytosol | 2.7.1.48 | CDA25290.1 | -
rxn01218_c0: 2'-Deoxycytidine 5'-monophosphate phosphohydrolase | H2O + dCMP -> Deoxycytidine + Phosphate | cytosol | 3.1.3.-, 3.1.3.5 | CDA24450.1 | -
rxn01800_c0: Deoxycytidine aminohydrolase | H2O + H+ + Deoxycytidine -> Deoxyuridine + NH3 | cytosol | 3.5.4.14, 3.5.4.5 | CDA25500.1 | -
rxn01217_c0: dCMP aminohydrolase | H2O + H+ + dCMP -> dUMP + NH3 | cytosol | 3.5.4.12 | CDA23901.1 | -
rxn01521_c0: 2'-Deoxyuridine 5'-monophosphate phosphohydrolase | H2O + dUMP -> Phosphate + Deoxyuridine | cytosol | 3.1.3.5 | CDA24450.1 | -
rxn01520_c0: 5,10-Methylenetetrahydrofolate:dUMP C-methyltransferase | 5-10-Methylenetetrahydrofolate + dUMP -> dTMP + Dihydrofolate | cytosol | 2.1.1.45 | CDA25551.1 | -
rxn01145_c0: Thymidylate 5'-phosphohydrolase | dTMP + H2O -> Thymidine + Phosphate | cytosol | 3.1.3.35, 3.1.3.5 | CDA24450.1 | -
rxn01513_c0: ATP:dTMP phosphotransferase | ATP + H+ + dTMP -> ADP + dTDP | cytosol | 2.7.4.12, 2.7.4.13, 2.7.4.9 | - | -
rxn01465_c0: (S)-Dihydroorotate amidohydrolase | S-Dihydroorotate + H2O <-> N-Carbamoyl-L-aspartate + H+ | cytosol | 3.5.2.3 | CDA24189.1 | -
rxn00363_c0: Cytidine-5'-monophosphate phosphohydrolase | H2O + CMP -> Phosphate + Cytidine | cytosol | 3.1.3.5, 3.1.3.91 | CDA24450.1 | -
rxn01368_c0: Cytidine aminohydrolase | H2O + H+ + Cytidine -> NH3 + Uridine | cytosol | 3.5.4.5 | CDA25500.1 | -
rxn00714_c0: P1,P4-bis(5'-uridyl)-tetraphosphate uridylohydrolase | UppppU + H2O -> UTP + H+ + UMP | cytosol | 3.6.1.17 | CDA25839.1 | -
rxn00412_c0: UTP:L-glutamine amido-ligase (ADP-forming) | H2O + ATP + L-Glutamine + UTP -> ADP + Phosphate + L-Glutamate + CTP + 2 H+ | cytosol | 6.3.4.2 | CDA26180.1 or CDA26181.1 | -
rxn05235_c0: 2'-Deoxyuridine 5'-triphosphate:oxydized-thioredoxin 2'-oxidoreductase | trdrd + CTP -> trdox + H2O + dCTP | cytosol | 1.17.4.2 | CDA26192.1 | -
rxn05289_c0: NADPH:oxidized-thioredoxin oxidoreductase | NADPH + H+ + trdox <-> NADP + trdrd | cytosol | 1.6.4.5, 1.8.1.9 | CDA24057.1 or CDA24040.1 | -
rxn05236_c0: 2'-Deoxyuridine 5'-triphosphate:oxydized-thioredoxin 2'-oxidoreductase | UTP + trdrd -> H2O + dUTP + trdox | cytosol | 1.17.4.2 | CDA26192.1 | -
rxn01519_c0: dUTP nucleotidohydrolase | H2O + dUTP -> PPi + 2 H+ + dUMP | cytosol | 3.6.1.19, 3.6.1.23 | CDA24308.1 | -
rxn06075_c0: 2'-Deoxyuridine 5'-diphosphate:oxidized-thioredoxin 2'-oxidoreductase | UDP + trdrd -> H2O + dUDP + trdox | cytosol | 1.17.4.1 | - | -
rxn00410_c0: UTP:ammonia ligase(ADP-forming) | ATP + NH3 + UTP -> ADP + Phosphate + CTP + 2 H+ | cytosol | 6.3.4.2 | CDA26180.1 or CDA26181.1 | -
rxn00414_c0: hydrogen-carbonate:L-glutamine amido-ligase (ADP-forming, carbamate-phosphorylating) | H2O + 2 ATP + L-Glutamine + H2CO3 -> 2 ADP + Phosphate + L-Glutamate + 2 H+ + Carbamoylphosphate | cytosol | 6.3.5.5 | CDA25692.1 and CDA25691.1 | -
rxn01018_c0: Carbamoyl-phosphate:L-aspartate carbamoyltransferase | L-Aspartate + Carbamoylphosphate -> Phosphate + H+ + N-Carbamoyl-L-aspartate | cytosol | 2.1.3.2 | CDA23937.1 or CDA25865.1 or CDA23938.1 | -
rxn01361_c0: (S)-dihydroorotate:NAD+ oxidoreductase | NAD + S-Dihydroorotate <-> NADH + H+ + Orotate | cytosol | 1.3.1.14, 1.3.3.2 | CDA24187.1 or CDA24186.1 | -
rxn01362_c0: Orotidine-5'-phosphate:diphosphate phospho-alpha-D-ribosyl-transferase | Orotate + PRPP -> PPi + H+ + Orotidylic acid | cytosol | 2.4.2.10 | CDA24798.1 | -
rxn00710_c0: orotidine-5'-phosphate carboxy-lyase (UMP-forming) | Orotidylic acid + H+ -> UMP + CO2 | cytosol | 4.1.1.23 | CDA24188.1 | -
rxn00117_c0: ATP:UDP phosphotransferase | ATP + UDP -> ADP + UTP | cytosol | 2.7.4.6 | - | -

Genes: CDA25001.1, CDA25712.1, CDA25211.1, CDA26093.1, CDA25290.1, CDA24450.1, CDA26192.1, CDA24188.1, CDA23901.1, CDA24798.1, CDA24189.1, CDA23900.1, CDA26180.1, CDA26181.1, CDA23937.1, CDA25865.1, CDA23938.1, CDA25839.1, CDA25692.1, CDA25691.1, CDA24007.1, CDA24187.1, CDA24186.1, CDA25500.1, CDA24460.1, CDA25271.1, CDA24308.1, CDA24057.1, CDA24040.1, CDA25551.1